# Terpenoid backbone biosynthesis - Bifidobacterium animalis subsp. lactis BB-12
KEGG pathway bbb00900
Organism: Bifidobacterium animalis subsp. lactis BB-12 (Prokaryotes > Bacteria > Actinomycetota > Bifidobacterium)
Derived from the reference map by orthology, which does not show that the pathway is active here.
Class: Metabolism > Metabolism of terpenoids and polyketides

[C5 isoprenoid biosynthesis, non-mevalonate pathway (module M00096, partly present)]
1. D-Glyceraldehyde 3-phosphate + Pyruvate <=> 1-Deoxy-D-xylulose 5-phosphate. Pyruvate + D-Glyceraldehyde 3-phosphate <=> 1-Deoxy-D-xylulose 5-phosphate + CO2 (R05636, EC 2.2.1.7). Catalysed by 1-deoxy-D-xylulose-5-phosphate synthase: BIF_01179.
2. 1-Deoxy-D-xylulose 5-phosphate => 2-C-Methyl-D-erythritol 4-phosphate. 2-C-Methyl-D-erythritol 4-phosphate + NADP+ <=> 1-Deoxy-D-xylulose 5-phosphate + NADPH + H+ (R05688, EC 1.1.1.267). Catalysed by 1-deoxy-D-xylulose-5-phosphate reductoisomerase: BIF_00605.
3. 2-C-Methyl-D-erythritol 4-phosphate => 4-(Cytidine 5'-diphospho)-2-C-methyl-D-erythritol. 2-C-Methyl-D-erythritol 4-phosphate + CTP <=> 4-(Cytidine 5'-diphospho)-2-C-methyl-D-erythritol + Diphosphate (R05633, EC 2.7.7.60). Catalysed by 2-C-methyl-D-erythritol 4-phosphate cytidylyltransferase: BIF_00524.
4. 4-(Cytidine 5'-diphospho)-2-C-methyl-D-erythritol => 2-Phospho-4-(cytidine 5'-diphospho)-2-C-methyl-D-erythritol. 4-(Cytidine 5'-diphospho)-2-C-methyl-D-erythritol + ATP <=> 2-Phospho-4-(cytidine 5'-diphospho)-2-C-methyl-D-erythritol + ADP (R05634, EC 2.7.1.148). Catalysed by 4-diphosphocytidyl-2-C-methyl-D-erythritol kinase: BIF_01675.
5. 2-Phospho-4-(cytidine 5'-diphospho)-2-C-methyl-D-erythritol => 2-C-Methyl-D-erythritol 2,4-cyclodiphosphate. 2-Phospho-4-(cytidine 5'-diphospho)-2-C-methyl-D-erythritol <=> 2-C-Methyl-D-erythritol 2,4-cyclodiphosphate + CMP (R05637, EC 4.6.1.12). Catalysed by 2-C-methyl-D-erythritol 2,4-cyclodiphosphate synthase: BIF_01834.
6. 2-C-Methyl-D-erythritol 2,4-cyclodiphosphate => 1-Hydroxy-2-methyl-2-butenyl 4-diphosphate. 2-C-Methyl-D-erythritol 2,4-cyclodiphosphate + 2 Reduced ferredoxin <=> 1-Hydroxy-2-methyl-2-butenyl 4-diphosphate + H2O + 2 Oxidized ferredoxin (R08689, EC 1.17.7.1). Catalysed by (E)-4-hydroxy-3-methylbut-2-enyl-diphosphate synthase: ispG (BIF_00608). Alternatively: 1-Hydroxy-2-methyl-2-butenyl 4-diphosphate + H2O + Oxidized flavodoxin <=> 2-C-Methyl-D-erythritol 2,4-cyclodiphosphate + Reduced flavodoxin (R10859, EC 1.17.7.3). Catalysed by (E)-4-hydroxy-3-methylbut-2-enyl-diphosphate synthase: ispG.
7. 1-Hydroxy-2-methyl-2-butenyl 4-diphosphate => Isopentenyl diphosphate. 1-Hydroxy-2-methyl-2-butenyl 4-diphosphate + 2 Reduced ferredoxin + 2 H+ <=> Isopentenyl diphosphate + 2 Oxidized ferredoxin + H2O (R05884, EC 1.17.7.4). Catalysed by 4-hydroxy-3-methylbut-2-en-1-yl diphosphate reductase: BIF_00898.
8. Isopentenyl diphosphate <=> Dimethylallyl diphosphate. Reaction R01123. No gene is listed for this step.

[C10-C20 isoprenoid biosynthesis, bacteria (module M00364, partly present)]
1. Dimethylallyl diphosphate + Isopentenyl diphosphate => Geranyl diphosphate. Dimethylallyl diphosphate + Isopentenyl diphosphate <=> Diphosphate + Geranyl diphosphate (R01658, EC 2.5.1.1). Catalysed by geranylgeranyl diphosphate synthase, type I: BIF_01405.
2. Geranyl diphosphate + Isopentenyl diphosphate => trans,trans-Farnesyl diphosphate. Geranyl diphosphate + Isopentenyl diphosphate <=> Diphosphate + trans,trans-Farnesyl diphosphate (R02003, EC 2.5.1.10). Catalysed by geranylgeranyl diphosphate synthase, type I: BIF_01405.
3. trans,trans-Farnesyl diphosphate + Isopentenyl diphosphate => Geranylgeranyl diphosphate. trans,trans-Farnesyl diphosphate + Isopentenyl diphosphate <=> Diphosphate + Geranylgeranyl diphosphate (R02061, EC 2.5.1.29). Catalysed by geranylgeranyl diphosphate synthase, type I: BIF_01405.

[Further reactions]
* 1-Hydroxy-2-methyl-2-butenyl 4-diphosphate => Dimethylallyl diphosphate. Dimethylallyl diphosphate + 2 Oxidized ferredoxin + H2O <=> 1-Hydroxy-2-methyl-2-butenyl 4-diphosphate + 2 Reduced ferredoxin + 2 H+ (R08210, EC 1.17.7.4). Catalysed by 4-hydroxy-3-methylbut-2-en-1-yl diphosphate reductase: BIF_00898.
* trans,trans-Farnesyl diphosphate => di-trans,poly-cis-Undecaprenyl diphosphate. trans,trans-Farnesyl diphosphate + 8 Isopentenyl diphosphate <=> di-trans,poly-cis-Undecaprenyl diphosphate + 8 Diphosphate (R06447, EC 2.5.1.31). Catalysed by undecaprenyl diphosphate synthase: BIF_00373.
